Achromobacter xylosoxidans GCA_000186185.1 (cristalzucsd/Achromobacter_xylosoxidans): Lipopolysaccharide Biosynthesis / Recycling
Organism: Achromobacter xylosoxidans
41 reactions and 34 genes.
The model file names no subsystems; reactions are grouped by the subsystem or pathway that their identifiers have in BiGG, VMH, KEGG or MetaCyc, so a group may be only a fragment of its pathway.

- Phosphoenolpyruvate + H2O + D-Arabinose 5-phosphate -> Phosphate + 3-Deoxy-D-manno-octulosonate 8-phosphate in the cytoplasm. 3-deoxy -D-manno-octulosonic -acid 8-phosphate synthase (EC 2.5.1.55), encoded by G_EFV85507__46__1 [EFV85507.1].
- H2O + 3-Deoxy-D-manno-octulosonate 8-phosphate -> Phosphate + 3-Deoxy-D-manno-2-octulosonate in the cytoplasm. 3-deoxy-manno-octulosonate-8-phosphatase (EC 3.1.3.45), encoded by G_EFV81925__46__1 [EFV81925.1].
- CTP + 3-Deoxy-D-manno-2-octulosonate -> Diphosphate + CMP-3-deoxy-D-manno-octulosonate in the cytoplasm. 3-deoxy-manno-octulosonate cytidylyltransferase (EC 2.7.7.38), encoded by G_EFV87608__46__1 [EFV87608.1].
- CMP-3-deoxy-D-manno-octulosonate + KDO-lipid IV(A) -> H+ + CMP + KDO(2)-lipid IV(A) in the cytoplasm. 3-deoxy-D-manno-octulosonic acid transferase (EC 2.4.99.13), encoded by G_EFV82115__46__1 [EFV82115.1].
- Dodecanoyl-ACP (n-C12:0ACP) + KDO(2)-lipid IV(A) -> KDO(2)-lipid IV(A) with laurate + Acyl carrier protein in the cytoplasm. Endotoxin Synthesis (lauroyl transferase) (EC 2.3.1.241), encoded by G_EFV82070__46__1 [EFV82070.1] or G_EFV82070__46__1 [EFV82070.1].
- UDP-N-acetyl-D-glucosamine + (R)-3-Hydroxytetradecanoyl-[acyl-carrier protein] <-> UDP-3-O-(3-hydroxytetradecanoyl)-N-acetylglucosamine + Acyl carrier protein in the cytoplasm. UDP-N-acetylglucosamine acyltransferase (EC 2.3.1.129), encoded by G_EFV86500__46__1 [EFV86500.1].
- UDP-3-O-(3-hydroxytetradecanoyl)-N-acetylglucosamine + H2O -> Acetate + UDP-3-O-(3-hydroxytetradecanoyl)-D-glucosamine in the cytoplasm. UDP-3-O-acetylglucosamine deacetylase (EC 3.5.1.108), encoded by G_EFV83026__46__1 [EFV83026.1].
- UDP-3-O-(3-hydroxytetradecanoyl)-D-glucosamine + (R)-3-Hydroxytetradecanoyl-[acyl-carrier protein] -> H+ + UDP-2,3-bis(3-hydroxytetradecanoyl)glucosamine + Acyl carrier protein in the cytoplasm. UDP-3-O-(3-hydroxymyristoyl)glucosamine acyltransferase (EC 2.3.1.191), encoded by G_EFV86502__46__1 [EFV86502.1].
- UDP-2,3-bis(3-hydroxytetradecanoyl)glucosamine + H2O -> 2 H+ + UMP + 2,3-Bis(3-hydroxytetradecanoyl)-beta-D-glucosaminyl 1-phosphate in the cytoplasm. UDP-sugar hydrolase (EC 3.6.1.54), encoded by G_EFV85177__46__1 [EFV85177.1].
- 2,3-Bis(3-hydroxytetradecanoyl)-beta-D-glucosaminyl 1-phosphate + UDP-2,3-bis(3-hydroxytetradecanoyl)glucosamine -> H+ + Lipid A Disaccharide + UDP in the cytoplasm. Lipid A disaccaride synthase (EC 2.4.1.182), encoded by G_EFV86499__46__1 [EFV86499.1].
- ATP + Lipid A Disaccharide -> H+ + ADP + 2,3,2'3'-Tetrakis(beta-hydroxymyristoyl)-D-glucosaminyl-1,6-beta-D-glucosamine 1,4'-bisphosphate in the cytoplasm. Tetraacyldisaccharide 4'kinase (EC 2.7.1.130), encoded by G_EFV87621__46__1 [EFV87621.1].
- CMP-3-deoxy-D-manno-octulosonate + 2,3,2'3'-Tetrakis(beta-hydroxymyristoyl)-D-glucosaminyl-1,6-beta-D-glucosamine 1,4'-bisphosphate -> H+ + CMP + KDO-lipid IV(A) in the cytoplasm. 3-deoxy-D-manno-octulosonic acid transferase (EC 2.4.99.12), encoded by G_EFV82115__46__1 [EFV82115.1].
- KDO(2)-lipid IV(A) with laurate + Myristoyl-ACP (n-C14:0ACP) -> KDO(2)-lipid (A) + Acyl carrier protein in the cytoplasm. Endotoxin Synthesis (myristoyl transferase) (EC 2.3.1.243), encoded by G_EFV82069__46__1 [EFV82069.1].
- KDO(2)-lipid (A) [cytoplasm] + ATP [cytoplasm] + H2O [cytoplasm] -> H+ [cytoplasm] + ADP [cytoplasm] + Phosphate [cytoplasm] + KDO(2)-lipid (A) [periplasm]. Lipid A transport via ABC system (periplasm), encoded by G_EFV87581__46__1 [EFV87581.1].
- KDO(2)-lipid (A) [periplasm] + ATP [cytoplasm] + H2O [cytoplasm] -> H+ [cytoplasm] + ADP [cytoplasm] + Phosphate [cytoplasm] + KDO(2)-lipid (A) [extracellular]. Lipid A transport via ABC system (periplasm to extracellular), encoded by (G_EFV86059__46__1 [EFV86059.1] or G_EFV86059__46__1 [EFV86059.1]) and G_EFV81922__46__1 [EFV81922.1] and G_EFV81923__46__1 [EFV81923.1] and G_EFV82506__46__1 [EFV82506.1] and G_EFV83184__46__1 [EFV83184.1] and G_EFV81924__46__1 [EFV81924.1] and G_EFV82979__46__1 [EFV82979.1].
- H+ + KDO(2)-lipid (A) + Hexadecanoate (n-C16:0) -> Hepta-acylated KDO(2)-lipid (A) + H2O in the extracellular. Lipid A:hexadecanoate transferase (n-C16:0) (extracellular membrane), encoded by G_EFV82991__46__1 [EFV82991.1].
- ADP-L-glycero-D-manno-heptose + KDO(2)-lipid (A) -> H+ + Heptosyl-kdo2-lipidA + ADP in the cytoplasm. Heptosyltransferase I (LPS core synthesis) (EC 2.4), encoded by G_EFV82114__46__1 [EFV82114.1].
- Cis-hexadec-9-enoyl-[acyl-carrier protein] (n-C16:1) + KDO(2)-lipid IV(A) -> KDO(2)-lipid IV(A) with palmitoleoyl + Acyl carrier protein in the cytoplasm. Endotoxin Synthesis (palmitoleoyl ACP), encoded by G_EFV82069__46__1 [EFV82069.1].
- KDO(2)-lipid IV(A) with palmitoleoyl + Myristoyl-ACP (n-C14:0ACP) -> Cold adapted KDO(2)-lipid (A) + Acyl carrier protein in the cytoplasm. Endotoxin Synthesis (myristoyl transferase), encoded by G_EFV82069__46__1 [EFV82069.1].
- ATP [cytoplasm] + H2O [cytoplasm] + Cold adapted KDO(2)-lipid (A) [cytoplasm] -> H+ [cytoplasm] + Cold adapted KDO(2)-lipid (A) [periplasm] + ADP [cytoplasm] + Phosphate [cytoplasm]. Lipid (cold) A transport via ABC system (periplasm), encoded by G_EFV87581__46__1 [EFV87581.1].
- Cold adapted KDO(2)-lipid (A) [periplasm] + ATP [cytoplasm] + H2O [cytoplasm] -> H+ [cytoplasm] + ADP [cytoplasm] + Cold adapted KDO(2)-lipid (A) [extracellular] + Phosphate [cytoplasm]. Cold lipid A transport via ABC system (periplasm to extracellular), encoded by G_EFV81922__46__1 [EFV81922.1].
- Inner core oligosaccharide lipid A (E coli) + UDPglucose -> H+ + Glucosyl-inner core oligosaccharide lipid A + UDP in the cytoplasm. Glucosyltransferase I (LPS core synthesis), encoded by G_EFV87590__46__1 [EFV87590.1].
- Glucosyl-galactosyl-glucosyl-inner core oligosaccharide lipid A + UDPglucose -> H+ + Glucosyl-glucosyl-galactosyl-glucosyl-inner core oligosaccharide lipid A + UDP in the cytoplasm. Glucosyltransferase III (LPS core synthesis), encoded by G_EFV87588__46__1 [EFV87588.1].
- ADP-L-glycero-D-manno-heptose + Glucosyl-glucosyl-galactosyl-glucosyl-inner core oligosaccharide lipid A -> H+ + ADP + Core oligosaccharide lipid A in the cytoplasm. Heptosyltransferase IV (LPS core synthesis) (EC 2.4.1.56), encoded by G_EFV83912__46__1 [EFV83912.1].
- ATP [cytoplasm] + H2O [cytoplasm] + Core oligosaccharide lipid A [cytoplasm] -> H+ [cytoplasm] + ADP [cytoplasm] + Phosphate [cytoplasm] + Core oligosaccharide lipid A [periplasm]. Core oligosaccharide lipid A transport via ABC system (periplasm), encoded by G_EFV87581__46__1 [EFV87581.1].
- ATP [cytoplasm] + Core oligosaccharide lipid A [periplasm] + H2O [cytoplasm] -> H+ [cytoplasm] + ADP [cytoplasm] + Phosphate [cytoplasm] + Core oligosaccharide lipid A [extracellular]. Core oligosaccharide lipid A transport via ABC system (periplasm to extracellular), encoded by (G_EFV86059__46__1 [EFV86059.1] or G_EFV86059__46__1 [EFV86059.1]) and G_EFV81922__46__1 [EFV81922.1] and G_EFV81923__46__1 [EFV81923.1] and G_EFV82506__46__1 [EFV82506.1] and G_EFV83184__46__1 [EFV83184.1] and G_EFV81924__46__1 [EFV81924.1] and G_EFV82979__46__1 [EFV82979.1].
- H+ + Core oligosaccharide lipid A + Hexadecanoate (n-C16:0) -> Hepta-acylated core oligosaccharide lipid A (E. coli) + H2O in the extracellular. Core oligosaccharide lipid A:hexadecanoate transferase (n-C16:0) (extracellular membrane), encoded by G_EFV82991__46__1 [EFV82991.1].
- Undecaprenyl-diphospho N-acetylglucosamine-N-acetylmannosaminuronate-N-acetamido-4,6-dideoxy-D-galactose [cytoplasm] -> Undecaprenyl-diphospho N-acetylglucosamine-N-acetylmannosaminuronate-N-acetamido-4,6-dideoxy-D-galactose [periplasm]. Enterobacterial common antigen transferase (flippase, cytoplasm to periplasm), encoded by G_EFV82036__46__1 [EFV82036.1].
- ATP [cytoplasm] + KDO(2)-lipid IV(A) [periplasm] + H2O [cytoplasm] -> H+ [cytoplasm] + ADP [cytoplasm] + Phosphate [cytoplasm] + KDO(2)-lipid IV(A) [extracellular]. KDO(2)-lipid IV A transport via ABC system (periplasm to extracellular), encoded by G_EFV81922__46__1 [EFV81922.1].
- ATP [cytoplasm] + 4-Amino-4-deoxy-L-arabinose modified core oligosaccharide lipid A [periplasm] + H2O [cytoplasm] -> H+ [cytoplasm] + ADP [cytoplasm] + Phosphate [cytoplasm] + 4-Amino-4-deoxy-L-arabinose modified core oligosaccharide lipid A [extracellular]. Arabinose modified core oligosaccharide lipid A transport via ABC system (periplasm to extracellular), encoded by G_EFV81922__46__1 [EFV81922.1].
- ATP [cytoplasm] + (enterobacterial common antigen)x4 core oligosaccharide lipid A [periplasm] + H2O [cytoplasm] -> H+ [cytoplasm] + ADP [cytoplasm] + Phosphate [cytoplasm] + (enterobacterial common antigen)x4 core oligosaccharide lipid A [extracellular]. Enterobacterial common antigen (x4) core oligosaccharide lipid A transport via ABC system (periplasm to extracellular), encoded by G_EFV83397__46__1 [EFV83397.1].
- Core oligosaccharide lipid A diphosphate [periplasm] + ATP [cytoplasm] + H2O [cytoplasm] -> H+ [cytoplasm] + ADP [cytoplasm] + Phosphate [cytoplasm] + Core oligosaccharide lipid A diphosphate [extracellular]. Core oligosaccharide lipid A diphosphate transport via ABC system (periplasm to extracellular), encoded by G_EFV81922__46__1 [EFV81922.1].
- Sedoheptulose 7-phosphate -> D-Glycero-D-manno-heptose 7-phosphate in the cytoplasm. Sedoheptulose 7-phosphate isomerase (EC 5.3.1.28), encoded by G_EFV81967__46__1 [EFV81967.1].
- ATP + D-Glycero-D-manno-heptose 7-phosphate -> H+ + ADP + D-Glycero-D-manno-heptose 1,7-bisphosphate in the cytoplasm. D-glycero-D-manno-heptose 7-phosphate kinase, encoded by G_EFV83528__46__1 [EFV83528.1].
- H2O + D-Glycero-D-manno-heptose 1,7-bisphosphate -> Phosphate + D-Glycero-D-manno-heptose 1-phosphate in the cytoplasm. D-glycero-D-manno-heptose 1,7-bisphosphate phosphatase, encoded by G_EFV82936__46__1 [EFV82936.1].
- H+ + ATP + D-Glycero-D-manno-heptose 1-phosphate -> Diphosphate + ADP-D-glycero-D-manno-heptose in the cytoplasm. D-glycero-D-manno-hepose 1-phosphate adenyltransferase (EC 2.7.7.70), encoded by G_EFV84867__46__1 [EFV84867.1] or G_EFV83528__46__1 [EFV83528.1].
- ADP-D-glycero-D-manno-heptose -> ADP-L-glycero-D-manno-heptose in the cytoplasm. ADP-D-glycero-D-manno-heptose epimerase (EC 5.1.3.20), encoded by G_EFV83529__46__1 [EFV83529.1].
- ADP-L-glycero-D-manno-heptose + Phospho-heptosyl-heptosyl-kdo2-lipidA -> Heptosyl-phospho-heptosyl-heptosyl-kdo2-lipidA + H+ + ADP in the cytoplasm. Heptosyltransferase III (LPS core synthesis), encoded by G_EFV82114__46__1 [EFV82114.1].
- ATP [cytoplasm] + Phosphoethanolamine KDO(2)-lipid (A) [periplasm] + H2O [cytoplasm] -> H+ [cytoplasm] + ADP [cytoplasm] + Phosphate [cytoplasm] + Phosphoethanolamine KDO(2)-lipid (A) [extracellular]. Phosphoethanolamine lipid A transport via ABC system (periplasm to extracellular), encoded by G_EFV82292__46__1 [EFV82292.1].
- ATP [cytoplasm] + H2O [cytoplasm] + (O16 antigen)x4 core oligosaccharide lipid A [periplasm] -> H+ [cytoplasm] + (O16 antigen)x4 core oligosaccharide lipid A [extracellular] + ADP [cytoplasm] + Phosphate [cytoplasm]. O16 antigen (x4) core oligosaccharide lipid A transport via ABC system (periplasm to extracellular), encoded by (G_EFV86059__46__1 [EFV86059.1] or G_EFV86059__46__1 [EFV86059.1]) and G_EFV81922__46__1 [EFV81922.1] and G_EFV81923__46__1 [EFV81923.1] and G_EFV82506__46__1 [EFV82506.1] and G_EFV83184__46__1 [EFV83184.1] and G_EFV81924__46__1 [EFV81924.1] and G_EFV82979__46__1 [EFV82979.1].
- Uridine 5''-diphospho-{beta}-4-deoxy-4-formamido-L-arabinose + Undecaprenyl phosphate -> Undecaprenyl phosphate-4-amino-4-formyl-L-arabinose + UDP in the cytoplasm. Undecaprenyl phosphate-L-Ara4FN transferase, encoded by G_EFV83085__46__1 [EFV83085.1].

Genes: G_EFV85177__46__1, G_EFV86499__46__1, G_EFV87608__46__1, G_EFV82070__46__1, G_EFV82069__46__1, G_EFV82936__46__1, G_EFV83529__46__1, G_EFV84867__46__1, G_EFV83528__46__1, G_EFV85507__46__1, G_EFV81925__46__1, G_EFV83026__46__1, G_EFV82991__46__1, G_EFV87590__46__1, G_EFV87581__46__1, G_EFV87588__46__1, G_EFV82036__46__1, G_EFV81922__46__1, G_EFV83397__46__1, G_EFV82114__46__1, G_EFV81967__46__1, G_EFV87621__46__1, G_EFV82292__46__1, G_EFV86502__46__1, G_EFV86059__46__1, G_EFV81923__46__1, G_EFV82506__46__1, G_EFV83184__46__1, G_EFV81924__46__1, G_EFV82979__46__1, G_EFV83085__46__1, G_EFV86500__46__1, G_EFV83912__46__1, G_EFV82115__46__1